Glycolysis/gluconeogenesis in Salmonella enterica subsp enterica serovar Typhi str E98 3139
Subsystem of AGORA2 Salmonella enterica subsp enterica serovar Typhi str E98 3139, a genome-scale metabolic model of Salmonella enterica subsp enterica serovar Typhi str E98 3139, version 2.01. It holds 36 reactions and 39 genes.

1. 6-phospho-beta-glucosidase (6PHBG), EC 3.2.1.86
   H2O + Salicin 6-phosphate => 2-(Hydroxymethyl)phenol + D-Glucose 6-phosphate  (cytosol)
   Genes: Salmonellentericaenterica_010200001197
   MetaNetX MNXR68225

2. alpha-D-Glucose 6-phosphate ketol-isomerase (G6PI), EC 5.3.1.9
   D-Glucose 6-phosphate <=> beta-D-glucose 6-phosphate  (cytosol)
   Genes: Salmonellentericaenterica_010200005451
   MetaNetX MNXR69084

3. beta-D-Glucose 6-phosphate ketol-isomerase (G6PI3), EC 5.3.1.9
   beta-D-glucose 6-phosphate <=> D-Fructose 6-phosphate  (cytosol)
   Genes: Salmonellentericaenterica_010200005451
   MetaNetX MNXR82946

4. Phosphofructokinase (PFK), EC 2.7.1.11
   ATP + D-Fructose 6-phosphate => ADP + D-Fructose 1,6-bisphosphate + H+  (cytosol)
   Genes: 496064.4.2408_22.peg or 496064.4.2647_23.peg
   MetaNetX MNXR102507

5. Fructose-Bisphosphate Aldolase (FBA), EC 4.1.2.13
   D-Fructose 1,6-bisphosphate <=> Dihydroxyacetone phosphate + Glyceraldehyde 3-phosphate  (cytosol)
   Genes: 496064.4.1202_5.peg or 496064.4.2920_5.peg or 496064.4.734_4.peg or 496064.4.735_4.peg
   Rhea 14732; KEGG R01068; MetaNetX MNXR99459

6. Triose-Phosphate Isomerase (TPI), EC 5.3.1.1
   Dihydroxyacetone phosphate <=> Glyceraldehyde 3-phosphate  (cytosol)
   Genes: 496064.4.3702_45.peg
   KEGG R01015; MetaNetX MNXR104918

7. Glyceraldehyde-3-Phosphate Dehydrogenase (GAPD), EC 1.2.1.12, 1.2.1.59
   Glyceraldehyde 3-phosphate + NAD+ + phosphate <=> 3-Phospho-D-glyceroyl phosphate + H+ + NADH  (cytosol)
   Rhea 10303; KEGG R01061; MetaNetX MNXR100040

8. Acylphosphatase (ACYP), EC 3.6.1.7
   3-Phospho-D-glyceroyl phosphate + H2O => 3-Phospho-D-glycerate + H+ + phosphate  (cytosol)
   Genes: Salmonellentericaenterica_010200000220
   KEGG R01515; MetaNetX MNXR95410

9. Phosphoglycerate Kinase (PGK), EC 2.7.2.3
   3-Phospho-D-glycerate + ATP <=> 3-Phospho-D-glyceroyl phosphate + ADP  (cytosol)
   Genes: 496064.4.1203_30.peg
   Rhea 14804; KEGG R01512; MetaNetX MNXR102538

10. D-Glyceraldehyde-3-phosphate:NADP+ oxidoreductase(phosphorylating) (GAPD_NADP), EC 1.2.1.13, 1.2.1.59
   Glyceraldehyde 3-phosphate + NADP+ + phosphate <=> 3-Phospho-D-glyceroyl phosphate + H+ + NADPH  (cytosol)
   Genes: 496064.4.1822_12.peg
   MetaNetX MNXR50925

11. Phosphoglycerate Mutase (PGM), EC 5.4.2.1, 5.4.2.11, 5.4.2.12
   D-Glycerate 2-phosphate <=> 3-Phospho-D-glycerate  (cytosol)
   Genes: 496064.4.1910_33.peg or 496064.4.3407_33.peg
   Rhea 15904; KEGG R01518; MetaNetX MNXR102547

12. Fructose-Bisphosphatase (FBP), EC 3.1.3.11
   D-Fructose 1,6-bisphosphate + H2O => D-Fructose 6-phosphate + phosphate  (cytosol)
   Genes: 496064.4.3707_10.peg or 496064.4.4446_8.peg
   MetaNetX MNXR99465

13. Glucose-6-Phosphate Isomerase (PGI), EC 5.3.1.9
   D-Glucose 6-phosphate <=> D-Fructose 6-phosphate  (cytosol)
   Genes: 496064.4.1156_27.peg
   MetaNetX MNXR102535

14. Phosphoglucomutase (PGMT), EC 5.4.2.2, 5.4.2.5, 5.4.2.8
   D-Glucose 1-phosphate <=> D-Glucose 6-phosphate  (cytosol)
   KEGG R08639; MetaNetX MNXR102548

15. Salicin 6 phosphate glucohydrolase (6PHBG2), EC 3.2.1.86
   H2O + Salicin 6-phosphate => 2-(Hydroxymethyl)phenol + beta-D-glucose 6-phosphate  (cytosol)
   Genes: Salmonellentericaenterica_010200001197
   MetaNetX MNXR54928

16. Arbutin 6-phosphate glucohydrolase (AB6PGH), EC 3.2.1.86
   Arbutin 6-phosphate + H2O => D-Glucose 6-phosphate + Hydroquinone  (cytosol)
   Genes: Salmonellentericaenterica_010200001197
   MetaNetX MNXR80352

17. Arbutin 6-phosphate glucohydrolase (AB6PGH2), EC 3.2.1.86
   Arbutin 6-phosphate + H2O => beta-D-glucose 6-phosphate + Hydroquinone  (cytosol)
   Genes: Salmonellentericaenterica_010200001197
   MetaNetX MNXR79708

18. alcohol dehydrogenase (ethanol) (ALCD2x), EC 1.1.1.1, 1.1.1.71
   Ethanol + NAD+ <=> Acetaldehyde + H+ + NADH  (cytosol)
   Genes: Salmonellentericaenterica_010200005032 or Salmonellentericaenterica_010200013425 or Salmonellentericaenterica_010200021109 or Salmonellentericaenterica_010200021099
   Rhea 25293; KEGG R00754; MetaNetX MNXR95725

19. Aldehyde Dehydrogenase (Acetaldehyde, NAD) (ALDD2x), EC 1.2.1.3, 1.2.1.5
   Acetaldehyde + H2O + NAD+ => Acetate + 2 H+ + NADH  (cytosol)
   Genes: Salmonellentericaenterica_010200008151
   Rhea 25297; KEGG R00710; MetaNetX MNXR95749

20. Acetyl Coenzyme A Synthetase (ACS), EC 6.2.1.1
   Acetate + ATP + CoA => Acetyl-CoA + AMP + Diphosphate  (cytosol)
   Genes: Salmonellentericaenterica_010200020308
   Rhea 23179; KEGG R00235; MetaNetX MNXR95413

21. pyruvate dehydrogenase (dihydrolipoamide) reversible (PDHbr), EC 2.3.1.12
   S-Acetyldihydrolipoamide + CoA <=> Acetyl-CoA + dihydrolipoamide  (cytosol)
   Genes: Salmonellentericaenterica_010200000462
   MetaNetX MNXR55828

22. pyruvate dehydrogenase (dihydrolipoamide dehydrogenase) (PDHc), EC 1.8.1.4
   dihydrolipoamide + NAD+ => H+ + lipoamide + NADH  (cytosol)
   Genes: Salmonellentericaenterica_010200001864
   MetaNetX MNXR55548

23. Thiamin diphosphate carboxylase (THMPPC)
   Acetaldehyde + Thiamine diphosphate <=> Hydroxy ethyl Thiamin diphosphate  (cytosol)
   Genes: Salmonellentericaenterica_010200021949
   MetaNetX MNXR73687

24. aldehyde dehydrogenase D glyceraldehyde NAD (ALDD8x)
   D-Glyceraldehyde + H2O + NAD+ => D-glycerate + 2 H+ + NADH  (cytosol)
   Genes: Salmonellentericaenterica_010200008151

25. 6-phospho-beta-glucosidase (BGLA1), EC 3.2.1.86
   6-Phospho-beta-D-glucosyl-(1,4)-D-glucose + H2O => D-Glucose 6-phosphate + D-glucose  (cytosol)
   Genes: Salmonellentericaenterica_010200001197
   MetaNetX MNXR93692

26. aldose 1-epimerase (glucose), reversible (GALM1r), EC 5.1.3.3
   beta D-glucose <=> D-glucose  (cytosol)
   Genes: Salmonellentericaenterica_010200016342
   MetaNetX MNXR93728

27. Hexokinase (D-Glucose:ATP) (HEX1), EC 2.7.1.1, 2.7.1.2
   ATP + D-glucose => ADP + D-Glucose 6-phosphate + H+  (cytosol)
   Genes: Salmonellentericaenterica_010200021939
   Rhea 17828; KEGG R00299; MetaNetX MNXR100612

28. Enolase (ENO), EC 4.2.1.11
   D-Glycerate 2-phosphate <=> H2O + Phosphoenolpyruvate  (cytosol)
   Genes: 496064.4.4991_3.peg
   Rhea 10167; KEGG R00658; MetaNetX MNXR97932

29. Pyruvate Kinase (PYK), EC 2.7.1.40
   ADP + H+ + Phosphoenolpyruvate => ATP + Pyruvate  (cytosol)
   Genes: 496064.4.2312_36.peg or 496064.4.4274_36.peg
   Rhea 18160; KEGG R00200; MetaNetX MNXR103371

30. L-Lactate Dehydrogenase (LDH_L), EC 1.1.1.27
   L-lactate + NAD+ <=> H+ + NADH + Pyruvate  (cytosol)
   Genes: Salmonellentericaenterica_010200011645
   Rhea 23447; KEGG R00703; MetaNetX MNXR101040

31. phosphoenolpyruvate synthase (PPS), EC 2.7.9.2
   ATP + H2O + Pyruvate => AMP + 2 H+ + Phosphoenolpyruvate + phosphate  (cytosol)
   Genes: Salmonellentericaenterica_010200011115
   MetaNetX MNXR4414

32. fructose-1-phosphate kinase (FRUK), EC 2.7.1.56
   ATP + D-Fructose 1-phosphate => ADP + D-Fructose 1,6-bisphosphate + H+  (cytosol)
   Genes: (Salmonellentericaenterica_010200005229 or Salmonellentericaenterica_010200005224) and unknown gene
   MetaNetX MNXR2301

33. Glucose-1-phosphatase, irreversible (G1PPi)
   D-Glucose 1-phosphate + H2O => D-glucose + phosphate  (cytosol)
   Genes: Salmonellentericaenterica_010200025987 or Salmonellentericaenterica_010200025992

34. glucose-1-phosphate adenylyltransferase (GLGC), EC 2.7.7.27
   ATP + D-Glucose 1-phosphate + H+ => ADP alpha-D-glucoside(2-) + Diphosphate  (cytosol)
   Genes: unknown gene and Salmonellentericaenterica_010200022194
   MetaNetX MNXR33815

35. ATPD-glucose 6-phosphotransferase (HEXb), EC 2.7.1.1
   ATP + beta D-glucose => ADP + beta-D-glucose 6-phosphate + H+  (cytosol)
   Genes: Salmonellentericaenterica_010200021939
   MetaNetX MNXR5673

36. Phosphofructokinase (PFK_2), EC 2.7.1.11
   ATP + D-Tagatose 6-phosphate => ADP + H+ + D-Tagatose 1,6-biphosphate  (cytosol)
   Genes: (unknown gene and (Salmonellentericaenterica_010200005229 or Salmonellentericaenterica_010200005224)) or Salmonellentericaenterica_010200011505
   MetaNetX MNXR4173

Genes: Salmonellentericaenterica_010200001197, Salmonellentericaenterica_010200020308, Salmonellentericaenterica_010200000220, Salmonellentericaenterica_010200005032, Salmonellentericaenterica_010200013425, Salmonellentericaenterica_010200021109, Salmonellentericaenterica_010200021099, Salmonellentericaenterica_010200008151, 496064.4.4991_3.peg, 496064.4.1202_5.peg, 496064.4.2920_5.peg, 496064.4.734_4.peg, 496064.4.735_4.peg, 496064.4.3707_10.peg, 496064.4.4446_8.peg, Salmonellentericaenterica_010200005229, Salmonellentericaenterica_010200005224, Salmonellentericaenterica_010200025987, Salmonellentericaenterica_010200025992, Salmonellentericaenterica_010200005451, Salmonellentericaenterica_010200016342, 496064.4.1822_12.peg, Salmonellentericaenterica_010200022194, Salmonellentericaenterica_010200021939, Salmonellentericaenterica_010200011645, Salmonellentericaenterica_010200000462, Salmonellentericaenterica_010200001864, 496064.4.2408_22.peg, 496064.4.2647_23.peg, Salmonellentericaenterica_010200011505, 496064.4.1156_27.peg, 496064.4.1203_30.peg, 496064.4.1910_33.peg, 496064.4.3407_33.peg, Salmonellentericaenterica_010200011115, 496064.4.2312_36.peg, 496064.4.4274_36.peg, Salmonellentericaenterica_010200021949, 496064.4.3702_45.peg